One subsystem of KBase model GCF_000632985.1, a genome-scale metabolic model of Neorickettsia helminthoeca str. Oregon: 3 reactions and 2 genes.
The model file names no subsystems; reactions are grouped by the subsystem or pathway that their identifiers have in BiGG, VMH, KEGG or MetaCyc, so a group may be only a fragment of its pathway.

1. D-Fructose-1,6-bisphosphate 1-phosphohydrolase, EC 3.1.3.11
   H2O + D-fructose-1,6-bisphosphate <=> Phosphate + D-fructose-6-phosphate  (cytosol)
   Genes: NHE_RS02530

2. D-arabino-hex-3-ulose-6-phosphate isomerase, EC 5.3.1.27
   D-fructose-6-phosphate => D-arabino-6-Phospho-hex-3-ulose  (cytosol)

3. D-fructose-1,6-bisphosphate D-glyceraldehyde-3-phosphate-lyase (glycerone-phosphate-forming), EC 4.1.2.13
   D-fructose-1,6-bisphosphate <=> Glycerone-phosphate + Glyceraldehyde3-phosphate  (cytosol)
   Genes: NHE_RS00550

Subsystem: Methane metabolism